Nicotinate and nicotinamide metabolism in Clostridium acetobutylicum ATCC 824
Subsystem of Clostridium acetobutylicum ATCC 824 (ModelSEED/ProjectNotebooks), a genome-scale metabolic model of Clostridium acetobutylicum ATCC 824. It holds 14 reactions and 14 genes.
The model file names no subsystems; reactions are grouped by the subsystem or pathway that their identifiers have in BiGG, VMH, KEGG or MetaCyc, so a group may be only a fragment of its pathway.

1. L-aspartate oxidase (rxn00338), EC 1.4.3.16
   O2 + L-Aspartate => H2O2 + H+ + Iminoaspartate  (cytosol)
   Genes: peg_1189

2. quinolinate synthase (rxn02988), EC 2.5.1.72
   Glycerone-phosphate + Iminoaspartate => Quinolinate + Phosphate + 2 H2O + H+  (cytosol)
   Genes: peg_1190

3. Nicotinate-nucleotide:pyrophosphate phosphoribosyltransferase (rxn02402), EC 2.4.2.19
   PRPP + Quinolinate + 2 H+ => Nicotinate ribonucleotide + CO2 + PPi  (cytosol)
   Genes: peg_1188

4. Nicotinate D-ribonucleotide:pyrophosphate phosphoribosyltransferase (rxn01265), EC 2.4.2.11
   Nicotinate ribonucleotide + PPi <=> PRPP + H+ + Niacin  (cytosol)
   Genes: peg_1167 or peg_1934

5. Nicotinate D-ribonucleoside:orthophosphate ribosyltransferase (rxn01647), EC 2.4.2.1
   Phosphate + Nicotinate D-ribonucleoside <=> Niacin + Ribose 1-phosphate  (cytosol)
   Genes: peg_2212

6. N-Ribosylnicotinamide:orthophosphate ribosyltransferase (rxn01646), EC 2.4.2.1
   N-Ribosylnicotinamide + Phosphate <=> Nicotinamide + Ribose 1-phosphate  (cytosol)
   Genes: peg_2212

7. Nicotinamide amidohydrolase (rxn00938), EC 3.5.1.19, 3.5.1.4
   H2O + Nicotinamide => NH3 + Niacin  (cytosol)
   Genes: peg_1932

8. ATP:nicotinamide-nucleotide adenylyltransferase (rxn02155), EC 2.7.7.1, 2.7.7.18
   ATP + Nicotinate ribonucleotide <=> Deamido-NAD + PPi  (cytosol)
   Genes: peg_1422 or peg_1935

9. Deamino-NAD+:ammonia ligase (AMP-forming) (rxn00138), EC 6.3.1.5, 6.3.5.1
   NH3 + Deamido-NAD + ATP => AMP + PPi + NAD  (cytosol)
   Genes: peg_1215 or peg_1936

10. Deamido-NAD+:L-glutamine amido-ligase (AMP-forming) (rxn00190), EC 6.3.5.1
   L-Glutamine + Deamido-NAD + ATP + H2O => AMP + L-Glutamate + PPi + NAD  (cytosol)
   Genes: peg_1215 or peg_1936

11. Nicotinate D-ribonucleotide phosphohydrolase (rxn02400), EC 3.1.3.5
   H2O + Nicotinate ribonucleotide => Phosphate + H+ + Nicotinate D-ribonucleoside  (cytosol)
   Genes: peg_2113 or peg_522

12. Nicotinamide ribonucleotide phosphohydrolase (rxn01670), EC 3.1.3.5
   H2O + Nicotinamide ribonucleotide => N-Ribosylnicotinamide + Phosphate + H+  (cytosol)
   Genes: peg_2113 or peg_522

13. ATP:nicotinamide-nucleotide adenylyltransferase (rxn00105), EC 2.7.7.1, 2.7.7.18
   ATP + Nicotinamide ribonucleotide <=> PPi + NAD  (cytosol)
   Genes: peg_1422 or peg_1935

14. ATP:NAD+ 2'-phosphotransferase (rxn00077), EC 2.7.1.23
   ATP + NAD <=> NADP + ADP  (cytosol)
   Genes: peg_2223